One subsystem of 6D03 (sirno/niche_expansion_data), a genome-scale metabolic model of an organism or community that the file does not name: 236 reactions and 188 genes (part 1 of 2).
The model file names no subsystems; reactions are grouped by the subsystem or pathway that their identifiers have in BiGG, VMH, KEGG or MetaCyc, so a group may be only a fragment of its pathway.

reaction | equation | compartment | EC | gene rule | PMID
1,2 diacylglycerol transport via flipping (periplasm to cytoplasm, n-C16:1) | 1,2-Diacyl-sn-glycerol (dihexadec-9-enoyl, n-C16:1) [periplasm] → 1,2-Diacyl-sn-glycerol (dihexadec-9-enoyl, n-C16:1) [cytosol] | several | - | - | -
1,4-alpha-D-glucan transport via ABC system (periplasm) | ATP [cytosol] + H2O [cytosol] + 1,4-alpha-D-glucan [periplasm] → 1,4-alpha-D-glucan [cytosol] + ADP [cytosol] + H+ [cytosol] + Phosphate [cytosol] | several | - | (SEED_fig_666_1451_peg_2212 and SEED_fig_666_1451_peg_2213) or (SEED_fig_666_1451_peg_2210 and SEED_fig_666_1451_peg_2211 and SEED_fig_666_1451_peg_2212 and SEED_fig_666_1451_peg_2213) | -
2,3-diaminopropionate transport in via proton symport | 2,3-diaminopropionate [periplasm] + H+ [periplasm] → 2,3-diaminopropionate [cytosol] + H+ [cytosol] | several | - | - | -
2-Acyl-sn-glycero-3-phosphatidate (n-C12:0) transporter via facilitated diffusion (periplasm) | 2-dodecanoyl-sn-glycerol 3-phosphate [periplasm] → 2-dodecanoyl-sn-glycerol 3-phosphate [cytosol] | several | - | - | -
2-Acyl-sn-glycero-3-phosphatidate (n-C14:0) transporter via facilitated diffusion (periplasm) | 2-tetradecanoyl-sn-glycerol 3-phosphate [periplasm] → 2-tetradecanoyl-sn-glycerol 3-phosphate [cytosol] | several | - | - | -
2-Acyl-sn-glycero-3-phosphatidate (n-C14:1) transporter via facilitated diffusion (periplasm) | 2-tetradec-7-enoyl-sn-glycerol 3-phosphate [periplasm] → 2-tetradec-7-enoyl-sn-glycerol 3-phosphate [cytosol] | several | - | - | -
2-Acyl-sn-glycero-3-phosphatidate (n-C16:0) transporter via facilitated diffusion (periplasm) | 2-hexadecanoyl-sn-glycerol 3-phosphate [periplasm] → 2-hexadecanoyl-sn-glycerol 3-phosphate [cytosol] | several | - | - | -
2-Acyl-sn-glycero-3-phosphatidate (n-C16:1) transporter via facilitated diffusion (periplasm) | 2-hexadec-9-enoyl-sn-glycerol 3-phosphate [periplasm] → 2-hexadec-9-enoyl-sn-glycerol 3-phosphate [cytosol] | several | - | - | -
2-Acyl-sn-glycero-3-phosphatidate (n-C18:0) transporter via facilitated diffusion (periplasm) | 2-octadecanoyl-sn-glycerol 3-phosphate [periplasm] → 2-octadecanoyl-sn-glycerol 3-phosphate [cytosol] | several | - | - | -
2-Acyl-sn-glycero-3-phosphatidate (n-C18:1) transporter via facilitated diffusion (periplasm) | 2-octadec-11-enoyl-sn-glycerol 3-phosphate [periplasm] → 2-octadec-11-enoyl-sn-glycerol 3-phosphate [cytosol] | several | - | - | -
2-Acyl-sn-glycero-3-phosphoethanolamine (n-C12:0) transporter via facilitated diffusion (periplasm) | 2-Acyl-sn-glycero-3-phosphoethanolamine (n-C12:0) [periplasm] → 2-Acyl-sn-glycero-3-phosphoethanolamine (n-C12:0) [cytosol] | several | - | - | -
2-Acyl-sn-glycero-3-phosphoethanolamine (n-C14:0) transporter via facilitated diffusion (periplasm) | 2-Acyl-sn-glycero-3-phosphoethanolamine (n-C14:0) [periplasm] → 2-Acyl-sn-glycero-3-phosphoethanolamine (n-C14:0) [cytosol] | several | - | - | -
2-Acyl-sn-glycero-3-phosphoethanolamine (n-C14:1) transporter via facilitated diffusion (periplasm) | 2-Acyl-sn-glycero-3-phosphoethanolamine (n-C14:1) [periplasm] → 2-Acyl-sn-glycero-3-phosphoethanolamine (n-C14:1) [cytosol] | several | - | - | -
2-Acyl-sn-glycero-3-phosphoethanolamine (n-C16:0) transporter via facilitated diffusion (periplasm) | 2-Acyl-sn-glycero-3-phosphoethanolamine (n-C16:0) [periplasm] → 2-Acyl-sn-glycero-3-phosphoethanolamine (n-C16:0) [cytosol] | several | - | - | -
2-Acyl-sn-glycero-3-phosphoethanolamine (n-C16:1) transporter via facilitated diffusion (periplasm) | 2-Acyl-sn-glycero-3-phosphoethanolamine (n-C16:1) [periplasm] → 2-Acyl-sn-glycero-3-phosphoethanolamine (n-C16:1) [cytosol] | several | - | - | -
2-Acyl-sn-glycero-3-phosphoethanolamine (n-C18:0) transporter via facilitated diffusion (periplasm) | 2-Acyl-sn-glycero-3-phosphoethanolamine (n-C18:0) [periplasm] → 2-Acyl-sn-glycero-3-phosphoethanolamine (n-C18:0) [cytosol] | several | - | - | -
2-Acyl-sn-glycero-3-phosphoethanolamine (n-C18:1) transporter via facilitated diffusion (periplasm) | 2-Acyl-sn-glycero-3-phosphoethanolamine (n-C18:1) [periplasm] → 2-Acyl-sn-glycero-3-phosphoethanolamine (n-C18:1) [cytosol] | several | - | - | -
2-Acyl-sn-glycero-3-phosphoglycerol (n-C12:0) transporter via facilitated diffusion (periplasm) | 2-Acyl-sn-glycero-3-phosphoglycerol (n-C12:0) [periplasm] → 2-Acyl-sn-glycero-3-phosphoglycerol (n-C12:0) [cytosol] | several | - | - | -
2-Acyl-sn-glycero-3-phosphoglycerol (n-C14:0) transporter via facilitated diffusion (periplasm) | 2-Acyl-sn-glycero-3-phosphoglycerol (n-C14:0) [periplasm] → 2-Acyl-sn-glycero-3-phosphoglycerol (n-C14:0) [cytosol] | several | - | - | -
2-Acyl-sn-glycero-3-phosphoglycerol (n-C14:1) transporter via facilitated diffusion (periplasm) | 2-Acyl-sn-glycero-3-phosphoglycerol (n-C14:1) [periplasm] → 2-Acyl-sn-glycero-3-phosphoglycerol (n-C14:1) [cytosol] | several | - | - | -
2-Acyl-sn-glycero-3-phosphoglycerol (n-C16:0) transporter via facilitated diffusion (periplasm) | 2-Acyl-sn-glycero-3-phosphoglycerol (n-C16:0) [periplasm] → 2-Acyl-sn-glycero-3-phosphoglycerol (n-C16:0) [cytosol] | several | - | - | -
2-Acyl-sn-glycero-3-phosphoglycerol (n-C16:1) transporter via facilitated diffusion (periplasm) | 2-Acyl-sn-glycero-3-phosphoglycerol (n-C16:1) [periplasm] → 2-Acyl-sn-glycero-3-phosphoglycerol (n-C16:1) [cytosol] | several | - | - | -
2-Acyl-sn-glycero-3-phosphoglycerol (n-C18:0) transporter via facilitated diffusion (periplasm) | 2-Acyl-sn-glycero-3-phosphoglycerol (n-C18:0) [periplasm] → 2-Acyl-sn-glycero-3-phosphoglycerol (n-C18:0) [cytosol] | several | - | - | -
2-Acyl-sn-glycero-3-phosphoglycerol (n-C18:1) transporter via facilitated diffusion (periplasm) | 2-Acyl-sn-glycero-3-phosphoglycerol (n-C18:1) [periplasm] → 2-Acyl-sn-glycero-3-phosphoglycerol (n-C18:1) [cytosol] | several | - | - | -
3,4DHBZ1t LPAREN pp RPAREN | H+ [periplasm] + 3,4-Dihydroxybenzoate [periplasm] ⇌ H+ [cytosol] + 3,4-Dihydroxybenzoate [cytosol] | several | - | - | -
H+/Isovalerate symport (periplasm) | H+ [periplasm] + 3-Methylbutanoic acid [periplasm] → H+ [cytosol] + 3-Methylbutanoic acid [cytosol] | several | - | SEED_fig_666_1451_peg_3551 | -
Na+/Isovalerate symport (periplasm) | Sodium [periplasm] + 3-Methylbutanoic acid [periplasm] → Sodium [cytosol] + 3-Methylbutanoic acid [cytosol] | several | - | SEED_fig_666_1451_peg_3551 | -
4 hydroxyphenylacetate transport in via proton symport periplasm | H+ [periplasm] + 4-Hydroxyphenylacetate [periplasm] → H+ [cytosol] + 4-Hydroxyphenylacetate [cytosol] | several | - | SEED_fig_666_1451_peg_549 | -
Acetaldehyde reversible transport (periplasm) | Acetaldehyde [periplasm] ⇌ Acetaldehyde [cytosol] | several | - | none (spontaneous) | -
N-Acetyl-D-glucosamine transport via PEP:Pyr PTS  (periplasm) | Phosphoenolpyruvate [cytosol] + N-Acetyl-D-glucosamine [periplasm] → N-Acetyl-D-glucosamine 6-phosphate [cytosol] + Pyruvate [cytosol] | several | - | (SEED_fig_666_1451_peg_2881 and SEED_fig_666_1451_peg_4784) or (SEED_fig_666_1451_peg_1283 and SEED_fig_666_1451_peg_2879 and SEED_fig_666_1451_peg_2881) or (SEED_fig_666_1451_peg_2880 and SEED_fig_666_1451_peg_2881 and SEED_fig_666_1451_peg_2912) or (SEED_fig_666_1451_peg_1283 and SEED_fig_666_1451_peg_2879 and SEED_fig_666_1451_peg_2880 and SEED_fig_666_1451_peg_2881) | -
Pyruvate reversible transport via proton symport (periplasm) | H+ [periplasm] + Pyruvate [periplasm] ⇌ H+ [cytosol] + Pyruvate [cytosol] | several | - | SEED_fig_666_1451_peg_3551 | -
N-acetyl-D-mannosamine transport via PTS  (periplasm) | Phosphoenolpyruvate [cytosol] + N-Acetyl-D-mannosamine [periplasm] → N-Acetyl-D-mannosamine 6-phosphate [cytosol] + Pyruvate [cytosol] | several | - | SEED_fig_666_1451_peg_2881 or (SEED_fig_666_1451_peg_2880 and SEED_fig_666_1451_peg_2881) | -
N-acetylmuramate transport via PEP:Pyr PTS (periplasm) | Phosphoenolpyruvate [cytosol] + N-Acetylmuramate [periplasm] → N-acetylmuramate 6-phosphate [cytosol] + Pyruvate [cytosol] | several | - | SEED_fig_666_1451_peg_2879 and SEED_fig_666_1451_peg_2880 and SEED_fig_666_1451_peg_2881 | -
N-acetylneuraminate proton symport (periplasm) | N-Acetylneuraminate [periplasm] + H+ [periplasm] → N-Acetylneuraminate [cytosol] + H+ [cytosol] | several | - | - | -
O-Acetyl-L-serine export via facilitated transport | O-Acetyl-L-serine [cytosol] → O-Acetyl-L-serine [periplasm] | several | - | SEED_fig_666_1451_peg_188 or SEED_fig_666_1451_peg_5438 or SEED_fig_666_1451_peg_5467 | -
Acetate reversible transport via proton symport (periplasm) | Acetate [periplasm] + H+ [periplasm] ⇌ Acetate [cytosol] + H+ [cytosol] | several | - | SEED_fig_666_1451_peg_3551 or SEED_fig_666_1451_peg_53 | -
Na+/Acetate symport (periplasm) | Acetate [periplasm] + Sodium [periplasm] ⇌ Acetate [cytosol] + Sodium [cytosol] | several | - | SEED_fig_666_1451_peg_3551 | -
Adenine transport via proton symport (reversible) (periplasm) | Adenine [periplasm] + H+ [periplasm] ⇌ Adenine [cytosol] + H+ [cytosol] | several | - | SEED_fig_666_1451_peg_2623 | -
Adenosine transport in via proton symport (periplasm) | Adenosine [periplasm] + H+ [periplasm] ⇌ Adenosine [cytosol] + H+ [cytosol] | several | - | - | -
L-alanine transport via ABC system (periplasm) | ATP [cytosol] + H2O [cytosol] + L-Alanine [periplasm] → ADP [cytosol] + L-Alanine [cytosol] + H+ [cytosol] + Phosphate [cytosol] | several | - | SEED_fig_666_1451_peg_121 or (SEED_fig_666_1451_peg_4405 and SEED_fig_666_1451_peg_5240 and SEED_fig_666_1451_peg_5241) | -
D-alanyl-D-alanine (DalaDala) transport via ABC system (periplasm) | ATP [cytosol] + H2O [cytosol] + D-Alanyl-D-alanine [periplasm] → ADP [cytosol] + D-Alanyl-D-alanine [cytosol] + H+ [cytosol] + Phosphate [cytosol] | several | - | (SEED_fig_666_1451_peg_1220 and SEED_fig_666_1451_peg_1221 and SEED_fig_666_1451_peg_1222) or (SEED_fig_666_1451_peg_1220 and SEED_fig_666_1451_peg_1222 and SEED_fig_666_1451_peg_4914) or (SEED_fig_666_1451_peg_1220 and SEED_fig_666_1451_peg_1221 and SEED_fig_666_1451_peg_1222 and SEED_fig_666_1451_peg_1223) or (SEED_fig_666_1451_peg_1220 and SEED_fig_666_1451_peg_1221 and SEED_fig_666_1451_peg_1222 and SEED_fig_666_1451_peg_4914) or (SEED_fig_666_1451_peg_1220 and SEED_fig_666_1451_peg_1222 and SEED_fig_666_1451_peg_1223 and SEED_fig_666_1451_peg_4914) or (SEED_fig_666_1451_peg_1221 and SEED_fig_666_1451_peg_1222 and SEED_fig_666_1451_peg_1223 and SEED_fig_666_1451_peg_4914) or (SEED_fig_666_1451_peg_4585 and SEED_fig_666_1451_peg_4586 and SEED_fig_666_1451_peg_4800 and SEED_fig_666_1451_peg_4801) or (SEED_fig_666_1451_peg_1220 and SEED_fig_666_1451_peg_1221 and SEED_fig_666_1451_peg_1222 and SEED_fig_666_1451_peg_1223 and SEED_fig_666_1451_peg_4914) or (SEED_fig_666_1451_peg_4585 and SEED_fig_666_1451_peg_4586 and SEED_fig_666_1451_peg_4799 and SEED_fig_666_1451_peg_4800 and SEED_fig_666_1451_peg_4801) | -
L-alanine transport in via sodium symport (periplasm) | L-Alanine [periplasm] + Sodium [periplasm] → L-Alanine [cytosol] + Sodium [cytosol] | several | - | SEED_fig_666_1451_peg_1565 | -
Arbutin transport via PEP:Pyr PTS (periplasm) | Phosphoenolpyruvate [cytosol] + Arbutin [periplasm] → Arbutin 6-phosphate [cytosol] + Pyruvate [cytosol] | several | - | SEED_fig_666_1451_peg_2880 and SEED_fig_666_1451_peg_2881 | -
L-ascorbate transport via PEP:Pyr PTS (periplasm) | Phosphoenolpyruvate [cytosol] + L-Ascorbate [periplasm] → L-ascorbate-6-phosphate [cytosol] + Pyruvate [cytosol] | several | - | SEED_fig_666_1451_peg_2880 and SEED_fig_666_1451_peg_2881 | -
Arsenite transporter via sodium antiport (periplasm) | Arsenite [cytosol] + Sodium [periplasm] → Sodium [cytosol] + Arsenite [periplasm] | several | - | SEED_fig_666_1451_peg_155 | -
L-aspartate transport via ABC system (periplasm) | ATP [cytosol] + H2O [cytosol] + L-Aspartate [periplasm] → ADP [cytosol] + L-Aspartate [cytosol] + H+ [cytosol] + Phosphate [cytosol] | several | 3.6.3.21 | SEED_fig_666_1451_peg_3328 and SEED_fig_666_1451_peg_3329 and SEED_fig_666_1451_peg_3330 and SEED_fig_666_1451_peg_3331 | -
Aspartate transport via proton symport (2 H) (periplasm) | L-Aspartate [periplasm] + 2 H+ [periplasm] → L-Aspartate [cytosol] + 2 H+ [cytosol] | several | - | SEED_fig_666_1451_peg_53 | -
L-asparate transport via proton symport (3 H) (periplasm) | L-Aspartate [periplasm] + 3 H+ [periplasm] → L-Aspartate [cytosol] + 3 H+ [cytosol] | several | - | SEED_fig_666_1451_peg_5495 | -
L-aspartate transport in via proton symport (periplasm) | L-Aspartate [periplasm] + H+ [periplasm] → L-Aspartate [cytosol] + H+ [cytosol] | several | - | SEED_fig_666_1451_peg_1075 or SEED_fig_666_1451_peg_53 | -
Bicarbonate transport via ABC system (periplasm) | ATP [cytosol] + H2O [cytosol] + Bicarbonate [periplasm] → ADP [cytosol] + H+ [cytosol] + Bicarbonate [cytosol] + Phosphate [cytosol] | several | - | SEED_fig_666_1451_peg_1041 and SEED_fig_666_1451_peg_1042 | -
Butanol transport via proton symport (periplasm) | H+ [periplasm] + Butanol [periplasm] ⇌ H+ [cytosol] + Butanol [cytosol] | several | - | - | -
Butyrate transport via proton symport, reversible (periplasm) | Butyrate (n-C4:0) [periplasm] + H+ [periplasm] ⇌ Butyrate (n-C4:0) [cytosol] + H+ [cytosol] | several | - | SEED_fig_666_1451_peg_3551 | -
Butyrate transport via sodium symport (periplasm) | Butyrate (n-C4:0) [periplasm] + Sodium [periplasm] → Butyrate (n-C4:0) [cytosol] + Sodium [cytosol] | several | - | SEED_fig_666_1451_peg_3551 | -
Benzoate transport in via proton symport (periplasm) | H+ [periplasm] + Benzoate [periplasm] → H+ [cytosol] + Benzoate [cytosol] | several | - | SEED_fig_666_1451_peg_53 | -
Cellobiose transport via PEPPyr PTS | Phosphoenolpyruvate [cytosol] + Cellobiose [extracellular space] → Pyruvate [cytosol] + 6pgg c [cytosol] | several | - | (SEED_fig_666_1451_peg_1537 and SEED_fig_666_1451_peg_2485) or (SEED_fig_666_1451_peg_1537 and SEED_fig_666_1451_peg_2485 and SEED_fig_666_1451_peg_5281) or (SEED_fig_666_1451_peg_1537 and SEED_fig_666_1451_peg_2485 and SEED_fig_666_1451_peg_5281 and SEED_fig_666_1451_peg_5282) | -
L-Cysteinylglycine (Cys-Gly) transport via ABC system (periplasm) | ATP [cytosol] + H2O [cytosol] + Cys-Gly [periplasm] → ADP [cytosol] + Cys-Gly [cytosol] + H+ [cytosol] + Phosphate [cytosol] | several | - | (SEED_fig_666_1451_peg_4585 and SEED_fig_666_1451_peg_4586 and SEED_fig_666_1451_peg_4800 and SEED_fig_666_1451_peg_4801) or (SEED_fig_666_1451_peg_4585 and SEED_fig_666_1451_peg_4586 and SEED_fig_666_1451_peg_4799 and SEED_fig_666_1451_peg_4800 and SEED_fig_666_1451_peg_4801) | -
Choline transport via proton symport (periplasm) | Choline [periplasm] + H+ [periplasm] → Choline [cytosol] + H+ [cytosol] | several | - | SEED_fig_666_1451_peg_4189 | -
Chitobiose transport via PEP:Pyr PTS (periplasm) | Phosphoenolpyruvate [cytosol] + N,N'-diacetylchitobiose [periplasm] → Diacetylchitobiose-6-phosphate [cytosol] + Pyruvate [cytosol] | several | - | SEED_fig_666_1451_peg_2880 | -
CO2 transporter via diffusion (periplasm) | CO2 [periplasm] ⇌ CO2 [cytosol] | several | - | none (spontaneous) | -
D-carnitine transport via ABC system (periplasm) | ATP [cytosol] + H2O [cytosol] + D-Carnitine [periplasm] → ADP [cytosol] + D-Carnitine [cytosol] + H+ [cytosol] + Phosphate [cytosol] | several | - | SEED_fig_666_1451_peg_93 or (SEED_fig_666_1451_peg_2496 and SEED_fig_666_1451_peg_93) | -
D-carnitine outward transport (H+ antiport) | D-Carnitine [periplasm] + H+ [periplasm] ⇌ D-Carnitine [cytosol] + H+ [cytosol] | several | - | - | -
Cytosine transport in via proton symport (periplasm) | Cytosine [periplasm] + H+ [periplasm] → Cytosine [cytosol] + H+ [cytosol] | several | - | SEED_fig_666_1451_peg_222 | -
Copper transport via ABC system (periplasm) | ATP [cytosol] + H2O [cytosol] + Cu2+ [periplasm] → ADP [cytosol] + Cu2+ [cytosol] + H+ [cytosol] + Phosphate [cytosol] | several | 3.6.3.4 | SEED_fig_666_1451_peg_1509 | -
D-cysteine uptake via ABC system (periplasm) | ATP [cytosol] + H2O [cytosol] + D-Cysteine [periplasm] → ADP [cytosol] + D-Cysteine [cytosol] + H+ [cytosol] + Phosphate [cytosol] | several | - | - | -
1-deoxy-d-xyluose transport | H+ [periplasm] + 1-deoxy-D-xylulose [periplasm] → 1-deoxy-D-xylulose [cytosol] + H+ [cytosol] | several | - | - | -
Ethanol reversible transport via diffusion (periplasm) | Ethanol [periplasm] ⇌ Ethanol [cytosol] | several | - | none (spontaneous) | -
Formaldehyde transport via diffusion (periplasm) | Formaldehyde [periplasm] ⇌ Formaldehyde [cytosol] | several | - | none (spontaneous) | -
Iron (III) transport via ABC system (GTP) (periplasm) | GTP [cytosol] + H2O [cytosol] + Fe3+ [periplasm] → Fe3+ [cytosol] + GDP [cytosol] + H+ [cytosol] + Phosphate [cytosol] | several | - | SEED_fig_666_1451_peg_2693 | -
Enterochelin transport2 via ABC system periplasm | ATP [cytosol] + Enterochelin [cytosol] + H2O [cytosol] → ADP [cytosol] + H+ [cytosol] + Phosphate [cytosol] + Enterochelin [periplasm] | several | - | SEED_fig_666_1451_peg_1157 | -
Enterochelin transport (secretion) | Enterochelin [cytosol] + H+ [periplasm] → H+ [cytosol] + Enterochelin [periplasm] | several | - | SEED_fig_666_1451_peg_1106 | -
Formamide transport | Formamide [cytosol] ⇌ Formamide [periplasm] | several | - | - | -
Fructose transport via PEP:Pyr PTS (f6p generating) (periplasm) | Phosphoenolpyruvate [cytosol] + D-Fructose [periplasm] → D-Fructose 6-phosphate [cytosol] + Pyruvate [cytosol] | several | - | SEED_fig_666_1451_peg_2881 or (SEED_fig_666_1451_peg_2880 and SEED_fig_666_1451_peg_2881) | -
D-fructose transport via PEP:Pyr PTS (periplasm) | Phosphoenolpyruvate [cytosol] + D-Fructose [periplasm] → D-Fructose 1-phosphate [cytosol] + Pyruvate [cytosol] | several | - | (SEED_fig_666_1451_peg_2880 and SEED_fig_666_1451_peg_2881 and SEED_fig_666_1451_peg_4634) or (SEED_fig_666_1451_peg_2881 and SEED_fig_666_1451_peg_4632 and SEED_fig_666_1451_peg_4634) or (SEED_fig_666_1451_peg_2880 and SEED_fig_666_1451_peg_2881 and SEED_fig_666_1451_peg_4632 and SEED_fig_666_1451_peg_4634) | -
D-fructuronate transport via proton symport, reversible (periplasm) | D-Fructuronate [periplasm] + H+ [periplasm] ⇌ D-Fructuronate [cytosol] + H+ [cytosol] | several | - | - | -
Fumarate transport via proton symport (2 H) (periplasm) | Fumarate [periplasm] + 2 H+ [periplasm] → Fumarate [cytosol] + 2 H+ [cytosol] | several | - | SEED_fig_666_1451_peg_53 | -
Succinate:fumarate antiporter (periplasm) | Succinate [cytosol] + Fumarate [periplasm] ⇌ Fumarate [cytosol] + Succinate [periplasm] | several | - | SEED_fig_666_1451_peg_5495 | -
Succinate transport via proton symport (2 H) (periplasm) | 2 H+ [periplasm] + Succinate [periplasm] → 2 H+ [cytosol] + Succinate [cytosol] | several | - | SEED_fig_666_1451_peg_53 | -
Tartrate/succinate antiporter (periplasm) | Succinate [cytosol] + L-tartrate [periplasm] ⇌ L-tartrate [cytosol] + Succinate [periplasm] | several | - | SEED_fig_666_1451_peg_1096 | -
Succintate transport via proton symport (3 H) (periplasm) | 3 H+ [periplasm] + Succinate [periplasm] → 3 H+ [cytosol] + Succinate [cytosol] | several | - | SEED_fig_666_1451_peg_5495 | -
Fumarate transport via proton symport (3 H) (periplasm) | Fumarate [periplasm] + 3 H+ [periplasm] → Fumarate [cytosol] + 3 H+ [cytosol] | several | - | SEED_fig_666_1451_peg_5495 | -
Sn-glycerol-3-phosphocholine transport via ABC system (periplasm) | ATP [cytosol] + H2O [cytosol] + Sn-Glycero-3-phosphocholine [periplasm] → ADP [cytosol] + Sn-Glycero-3-phosphocholine [cytosol] + H+ [cytosol] + Phosphate [cytosol] | several | - | (SEED_fig_666_1451_peg_3132 and SEED_fig_666_1451_peg_5565) or (SEED_fig_666_1451_peg_2117 and SEED_fig_666_1451_peg_4081 and SEED_fig_666_1451_peg_483) or (SEED_fig_666_1451_peg_3132 and SEED_fig_666_1451_peg_4081 and SEED_fig_666_1451_peg_5565) or (SEED_fig_666_1451_peg_3132 and SEED_fig_666_1451_peg_4081 and SEED_fig_666_1451_peg_945) or (SEED_fig_666_1451_peg_4081 and SEED_fig_666_1451_peg_483 and SEED_fig_666_1451_peg_5565) | -
Sn-glycerol-3-phosphoethanolamine transport via ABC system (periplasm) | ATP [cytosol] + H2O [cytosol] + Sn-Glycero-3-phosphoethanolamine [periplasm] → ADP [cytosol] + Sn-Glycero-3-phosphoethanolamine [cytosol] + H+ [cytosol] + Phosphate [cytosol] | several | - | (SEED_fig_666_1451_peg_3132 and SEED_fig_666_1451_peg_5565) or (SEED_fig_666_1451_peg_2117 and SEED_fig_666_1451_peg_4081 and SEED_fig_666_1451_peg_483) or (SEED_fig_666_1451_peg_3132 and SEED_fig_666_1451_peg_4081 and SEED_fig_666_1451_peg_5565) or (SEED_fig_666_1451_peg_3132 and SEED_fig_666_1451_peg_4081 and SEED_fig_666_1451_peg_945) or (SEED_fig_666_1451_peg_4081 and SEED_fig_666_1451_peg_483 and SEED_fig_666_1451_peg_5565) | -
Sn-glycerol-3-phosphoglycerol transport via ABC system (periplasm) | ATP [cytosol] + H2O [cytosol] + Glycerophosphoglycerol [periplasm] → ADP [cytosol] + Glycerophosphoglycerol [cytosol] + H+ [cytosol] + Phosphate [cytosol] | several | - | (SEED_fig_666_1451_peg_3132 and SEED_fig_666_1451_peg_5565) or (SEED_fig_666_1451_peg_2117 and SEED_fig_666_1451_peg_4081 and SEED_fig_666_1451_peg_483) or (SEED_fig_666_1451_peg_3132 and SEED_fig_666_1451_peg_4081 and SEED_fig_666_1451_peg_5565) or (SEED_fig_666_1451_peg_3132 and SEED_fig_666_1451_peg_4081 and SEED_fig_666_1451_peg_945) or (SEED_fig_666_1451_peg_4081 and SEED_fig_666_1451_peg_483 and SEED_fig_666_1451_peg_5565) | -
Sn-glycerol-3-phosphoethanolamine transport via ABC system (periplasm) | ATP [cytosol] + H2O [cytosol] + Sn-Glycero-3-phospho-1-inositol [periplasm] → ADP [cytosol] + Sn-Glycero-3-phospho-1-inositol [cytosol] + H+ [cytosol] + Phosphate [cytosol] | several | - | (SEED_fig_666_1451_peg_3132 and SEED_fig_666_1451_peg_5565) or (SEED_fig_666_1451_peg_2117 and SEED_fig_666_1451_peg_4081 and SEED_fig_666_1451_peg_483) or (SEED_fig_666_1451_peg_3132 and SEED_fig_666_1451_peg_4081 and SEED_fig_666_1451_peg_5565) or (SEED_fig_666_1451_peg_3132 and SEED_fig_666_1451_peg_4081 and SEED_fig_666_1451_peg_945) or (SEED_fig_666_1451_peg_4081 and SEED_fig_666_1451_peg_483 and SEED_fig_666_1451_peg_5565) | -
Sn-glycerol-3-phosphoserine transport via ABC system (periplasm) | ATP [cytosol] + H2O [cytosol] + Glycerophosphoserine [periplasm] → ADP [cytosol] + Glycerophosphoserine [cytosol] + H+ [cytosol] + Phosphate [cytosol] | several | - | (SEED_fig_666_1451_peg_3132 and SEED_fig_666_1451_peg_5565) or (SEED_fig_666_1451_peg_2117 and SEED_fig_666_1451_peg_4081 and SEED_fig_666_1451_peg_483) or (SEED_fig_666_1451_peg_3132 and SEED_fig_666_1451_peg_4081 and SEED_fig_666_1451_peg_5565) or (SEED_fig_666_1451_peg_3132 and SEED_fig_666_1451_peg_4081 and SEED_fig_666_1451_peg_945) or (SEED_fig_666_1451_peg_4081 and SEED_fig_666_1451_peg_483 and SEED_fig_666_1451_peg_5565) | -
D-galactose transport via ABC system (periplasm) | ATP [cytosol] + H2O [cytosol] + D-Galactose [periplasm] → ADP [cytosol] + D-Galactose [cytosol] + H+ [cytosol] + Phosphate [cytosol] | several | 3.6.3.17 | SEED_fig_666_1451_peg_1214 or SEED_fig_666_1451_peg_3710 or SEED_fig_666_1451_peg_3746 or SEED_fig_666_1451_peg_4489 or SEED_fig_666_1451_peg_5016 | -
D-galactonate transport via proton symport (periplasm) | D-Galactonate [periplasm] + H+ [periplasm] → D-Galactonate [cytosol] + H+ [cytosol] | several | - | - | -
D-galactarte transport via proton symport, reversible (periplasm) | D-Galactarate [periplasm] + H+ [periplasm] ⇌ D-Galactarate [cytosol] + H+ [cytosol] | several | - | - | -
Galactitol transport via PEP:Pyr PTS (periplasm) | Phosphoenolpyruvate [cytosol] + Galactitol [periplasm] → Galactitol 1-phosphate [cytosol] + Pyruvate [cytosol] | several | - | SEED_fig_666_1451_peg_2880 and SEED_fig_666_1451_peg_2881 | -
D-glucosamine transport via PEP:Pyr PTS (periplasm) | Phosphoenolpyruvate [cytosol] + D-Glucosamine [periplasm] → D-Glucosamine 6-phosphate [cytosol] + Pyruvate [cytosol] | several | - | SEED_fig_666_1451_peg_2881 or (SEED_fig_666_1451_peg_2880 and SEED_fig_666_1451_peg_2881) | -
D-glucose transport via ABC system (periplasm) | ATP [cytosol] + H2O [cytosol] + D-Glucose [periplasm] → ADP [cytosol] + D-Glucose [cytosol] + H+ [cytosol] + Phosphate [cytosol] | several | 3.6.3.17 | SEED_fig_666_1451_peg_3710 or SEED_fig_666_1451_peg_3746 or SEED_fig_666_1451_peg_4489 or (SEED_fig_666_1451_peg_2974 and SEED_fig_666_1451_peg_2975 and SEED_fig_666_1451_peg_2976 and SEED_fig_666_1451_peg_2977) | -
D-gluconate transport via proton symport, reversible (periplasm) | D-Gluconate [periplasm] + H+ [periplasm] ⇌ D-Gluconate [cytosol] + H+ [cytosol] | several | - | SEED_fig_666_1451_peg_2283 | -
D-glucose transport via PEP:Pyr PTS (periplasm) | Phosphoenolpyruvate [cytosol] + D-Glucose [periplasm] → D-Glucose 6-phosphate [cytosol] + Pyruvate [cytosol] | several | - | SEED_fig_666_1451_peg_2881 or (SEED_fig_666_1451_peg_2879 and SEED_fig_666_1451_peg_2881) or (SEED_fig_666_1451_peg_2880 and SEED_fig_666_1451_peg_2881) or (SEED_fig_666_1451_peg_1283 and SEED_fig_666_1451_peg_2879 and SEED_fig_666_1451_peg_2881) or (SEED_fig_666_1451_peg_2879 and SEED_fig_666_1451_peg_2880 and SEED_fig_666_1451_peg_2881) or (SEED_fig_666_1451_peg_1283 and SEED_fig_666_1451_peg_2879 and SEED_fig_666_1451_peg_2880 and SEED_fig_666_1451_peg_2881) | -
D-glucarate transport via proton symport, reversible (periplasm) | D-Glucarate [periplasm] + H+ [periplasm] ⇌ D-Glucarate [cytosol] + H+ [cytosol] | several | - | - | -
L-glutamine transport via ABC system (periplasm) | ATP [cytosol] + H2O [cytosol] + L-Glutamine [periplasm] → ADP [cytosol] + L-Glutamine [cytosol] + H+ [cytosol] + Phosphate [cytosol] | several | 3.6.3.21 | SEED_fig_666_1451_peg_121 or SEED_fig_666_1451_peg_4137 or (SEED_fig_666_1451_peg_4346 and SEED_fig_666_1451_peg_4516) or (SEED_fig_666_1451_peg_4378 and SEED_fig_666_1451_peg_4516) | -
L-glutamate transport via ABC system (periplasm) | ATP [cytosol] + H2O [cytosol] + L-Glutamate [periplasm] → ADP [cytosol] + L-Glutamate [cytosol] + H+ [cytosol] + Phosphate [cytosol] | several | 3.6.3.21 | SEED_fig_666_1451_peg_3328 and SEED_fig_666_1451_peg_3329 and SEED_fig_666_1451_peg_3330 and SEED_fig_666_1451_peg_3331 | -
L-glutamate transport via proton symport, reversible (periplasm) | L-Glutamate [periplasm] + H+ [periplasm] ⇌ L-Glutamate [cytosol] + H+ [cytosol] | several | - | SEED_fig_666_1451_peg_1075 or SEED_fig_666_1451_peg_53 or (SEED_fig_666_1451_peg_4184 and SEED_fig_666_1451_peg_4185) | -
Na+/glutamate symport (periplasm) | L-Glutamate [periplasm] + Sodium [periplasm] → L-Glutamate [cytosol] + Sodium [cytosol] | several | - | SEED_fig_666_1451_peg_1005 | -
Glycine betaine transport via ABC system (periplasm) | ATP [cytosol] + H2O [cytosol] + Glycine betaine [periplasm] → ADP [cytosol] + Glycine betaine [cytosol] + H+ [cytosol] + Phosphate [cytosol] | several | - | SEED_fig_666_1451_peg_5212 and SEED_fig_666_1451_peg_5213 and SEED_fig_666_1451_peg_5214 | -
Sn-Glycerol 2-phosphate transport via ABC system (periplasm) | ATP [cytosol] + H2O [cytosol] + Glycerol 2-phosphate [periplasm] → ADP [cytosol] + Glycerol 2-phosphate [cytosol] + H+ [cytosol] + Phosphate [cytosol] | several | - | (SEED_fig_666_1451_peg_2117 and SEED_fig_666_1451_peg_4081 and SEED_fig_666_1451_peg_483) or (SEED_fig_666_1451_peg_3132 and SEED_fig_666_1451_peg_4081 and SEED_fig_666_1451_peg_5565) or (SEED_fig_666_1451_peg_3132 and SEED_fig_666_1451_peg_4081 and SEED_fig_666_1451_peg_945) or (SEED_fig_666_1451_peg_4081 and SEED_fig_666_1451_peg_483 and SEED_fig_666_1451_peg_5565) | -
Sn-Glycerol 3-phosphate transport via ABC system (periplasm) | ATP [cytosol] + H2O [cytosol] + Glycerol 3-phosphate [periplasm] → ADP [cytosol] + Glycerol 3-phosphate [cytosol] + H+ [cytosol] + Phosphate [cytosol] | several | 3.6.3.20 | (SEED_fig_666_1451_peg_3132 and SEED_fig_666_1451_peg_5565) or (SEED_fig_666_1451_peg_2117 and SEED_fig_666_1451_peg_4081 and SEED_fig_666_1451_peg_483) or (SEED_fig_666_1451_peg_3132 and SEED_fig_666_1451_peg_4081 and SEED_fig_666_1451_peg_5565) or (SEED_fig_666_1451_peg_3132 and SEED_fig_666_1451_peg_4081 and SEED_fig_666_1451_peg_945) or (SEED_fig_666_1451_peg_4081 and SEED_fig_666_1451_peg_483 and SEED_fig_666_1451_peg_5565) | -
Glycerol-3-phosphate : phosphate antiporter (periplasm) | Phosphate [cytosol] + Glycerol 3-phosphate [periplasm] → Glycerol 3-phosphate [cytosol] + Phosphate [periplasm] | several | - | SEED_fig_666_1451_peg_4570 | -
Glycerol transport via channel (periplasm) | Glycerol [cytosol] ⇌ Glycerol [periplasm] | several | - | none (spontaneous) | -
Glycine transport in via sodium symport (periplasm) | Glycine [periplasm] + Sodium [periplasm] → Glycine [cytosol] + Sodium [cytosol] | several | - | SEED_fig_666_1451_peg_1565 | -
Bicarbonate transport (Na/HCO3 cotransport periplasme) | Sodium [periplasm] + Bicarbonate [periplasm] → Bicarbonate [cytosol] + Sodium [cytosol] | several | - | SEED_fig_666_1451_peg_2410 | -
H2O transport via diffusion (periplasm) | H2O [periplasm] ⇌ H2O [cytosol] | several | - | none (spontaneous) | -
H2s transport (periplasm) | Hydrogen sulfide [cytosol] → Hydrogen sulfide [periplasm] | several | - | none (spontaneous) | -
Hydrogen transport diffusion (periplasm) | H2 [periplasm] ⇌ H2 [cytosol] | several | - | none (spontaneous) | -
3-hydroxycinnamic acid transport via proton symport, reversible (periplasm) | 3-hydroxycinnamic acid [periplasm] + H+ [periplasm] ⇌ 3-hydroxycinnamic acid [cytosol] + H+ [cytosol] | several | - | - | -
L-histidine transport via ABC system (periplasm) | ATP [cytosol] + H2O [cytosol] + L-Histidine [periplasm] → ADP [cytosol] + H+ [cytosol] + L-Histidine [cytosol] + Phosphate [cytosol] | several | 3.6.3.21 | SEED_fig_666_1451_peg_121 or SEED_fig_666_1451_peg_4447 or (SEED_fig_666_1451_peg_4346 and SEED_fig_666_1451_peg_4516) or (SEED_fig_666_1451_peg_4447 and SEED_fig_666_1451_peg_4449) or (SEED_fig_666_1451_peg_3328 and SEED_fig_666_1451_peg_3329 and SEED_fig_666_1451_peg_3330 and SEED_fig_666_1451_peg_3331) | -
L-homoserineserine efflux via proton symport | L-Homoserine [cytosol] + H+ [periplasm] → H+ [cytosol] + L-Homoserine [periplasm] | several | - | SEED_fig_666_1451_peg_5166 | -
L-isoleucine transport via ABC system (periplasm) | ATP [cytosol] + H2O [cytosol] + L-Isoleucine [periplasm] → ADP [cytosol] + H+ [cytosol] + L-Isoleucine [cytosol] + Phosphate [cytosol] | several | - | (SEED_fig_666_1451_peg_4214 and SEED_fig_666_1451_peg_5240 and SEED_fig_666_1451_peg_5241) or (SEED_fig_666_1451_peg_4405 and SEED_fig_666_1451_peg_5240 and SEED_fig_666_1451_peg_5241) or (SEED_fig_666_1451_peg_4405 and SEED_fig_666_1451_peg_5240 and SEED_fig_666_1451_peg_5242) or (SEED_fig_666_1451_peg_3328 and SEED_fig_666_1451_peg_3329 and SEED_fig_666_1451_peg_3330 and SEED_fig_666_1451_peg_3331) or (SEED_fig_666_1451_peg_121 and SEED_fig_666_1451_peg_4405 and SEED_fig_666_1451_peg_5240 and SEED_fig_666_1451_peg_5241 and SEED_fig_666_1451_peg_5242) | -
L-isoleucine reversible transport via proton symport (periplasm) | H+ [periplasm] + L-Isoleucine [periplasm] ⇌ H+ [cytosol] + L-Isoleucine [cytosol] | several | - | SEED_fig_666_1451_peg_1550 | -
Inosine transport in via proton symport (periplasm) | H+ [periplasm] + Inosine [periplasm] ⇌ H+ [cytosol] + Inosine [cytosol] | several | - | - | -
KDO(2)-lipid IV A transport via ABC system (periplasm) | ATP [cytosol] + H2O [cytosol] + KDO(2)-lipid IV(A) [cytosol] → ADP [cytosol] + H+ [cytosol] + Phosphate [cytosol] + KDO(2)-lipid IV(A) [periplasm] | several | - | SEED_fig_666_1451_peg_237 or SEED_fig_666_1451_peg_4427 | -
L-alanyl-L-glutamate transport in via proton symport (periplasm) | L-alanine-L-glutamate [periplasm] + H+ [periplasm] → L-alanine-L-glutamate [cytosol] + H+ [cytosol] | several | - | - | -
Lactose transport via proton aniport (periplasm) | Lactose [cytosol] + H+ [periplasm] → H+ [cytosol] + Lactose [periplasm] | several | - | SEED_fig_666_1451_peg_605 or SEED_fig_666_1451_peg_806 | -
L-leucine transport via ABC system (periplasm) | ATP [cytosol] + H2O [cytosol] + L-Leucine [periplasm] → ADP [cytosol] + H+ [cytosol] + L-Leucine [cytosol] + Phosphate [cytosol] | several | - | SEED_fig_666_1451_peg_121 or (SEED_fig_666_1451_peg_5240 and SEED_fig_666_1451_peg_5242) or (SEED_fig_666_1451_peg_4214 and SEED_fig_666_1451_peg_5240 and SEED_fig_666_1451_peg_5241) or (SEED_fig_666_1451_peg_4405 and SEED_fig_666_1451_peg_5240 and SEED_fig_666_1451_peg_5241) or (SEED_fig_666_1451_peg_4405 and SEED_fig_666_1451_peg_5240 and SEED_fig_666_1451_peg_5242) or (SEED_fig_666_1451_peg_3328 and SEED_fig_666_1451_peg_3329 and SEED_fig_666_1451_peg_3330 and SEED_fig_666_1451_peg_3331) or (SEED_fig_666_1451_peg_121 and SEED_fig_666_1451_peg_4405 and SEED_fig_666_1451_peg_5240 and SEED_fig_666_1451_peg_5241 and SEED_fig_666_1451_peg_5242) | -
L-leucine reversible transport via proton symport (periplasm) | H+ [periplasm] + L-Leucine [periplasm] ⇌ H+ [cytosol] + L-Leucine [cytosol] | several | - | SEED_fig_666_1451_peg_1550 | -
L-lactate reversible transport via proton symport (periplasm) | H+ [periplasm] + L-Lactate [periplasm] ⇌ H+ [cytosol] + L-Lactate [cytosol] | several | - | - | -
Malate transport via proton symport (2 H) (periplasm) | 2 H+ [periplasm] + L-Malate [periplasm] → 2 H+ [cytosol] + L-Malate [cytosol] | several | - | SEED_fig_666_1451_peg_53 | -
Malate transport via proton symport (3 H) (periplasm) | 3 H+ [periplasm] + L-Malate [periplasm] → 3 H+ [cytosol] + L-Malate [cytosol] | several | - | SEED_fig_666_1451_peg_5495 | -
Maltose transport via ABC system (periplasm) | ATP [cytosol] + H2O [cytosol] + Maltose [periplasm] → ADP [cytosol] + H+ [cytosol] + Maltose [cytosol] + Phosphate [cytosol] | several | 3.6.3.19 | (SEED_fig_666_1451_peg_2212 and SEED_fig_666_1451_peg_2213) or (SEED_fig_666_1451_peg_2210 and SEED_fig_666_1451_peg_2211 and SEED_fig_666_1451_peg_2212 and SEED_fig_666_1451_peg_2213) | -
Maltohexaose transport via ABC system (periplasm) | ATP [cytosol] + H2O [cytosol] + Maltohexaose [periplasm] → ADP [cytosol] + H+ [cytosol] + Maltohexaose [cytosol] + Phosphate [cytosol] | several | - | (SEED_fig_666_1451_peg_2212 and SEED_fig_666_1451_peg_2213) or (SEED_fig_666_1451_peg_2210 and SEED_fig_666_1451_peg_2211 and SEED_fig_666_1451_peg_2212 and SEED_fig_666_1451_peg_2213) | -
Maltopentaose transport via ABC system (periplasm) | ATP [cytosol] + H2O [cytosol] + Maltopentaose [periplasm] → ADP [cytosol] + H+ [cytosol] + Maltopentaose [cytosol] + Phosphate [cytosol] | several | - | (SEED_fig_666_1451_peg_2212 and SEED_fig_666_1451_peg_2213) or (SEED_fig_666_1451_peg_2210 and SEED_fig_666_1451_peg_2211 and SEED_fig_666_1451_peg_2212 and SEED_fig_666_1451_peg_2213) | -
Maltose transport via PEP:Pyr PTS (periplasm) | Phosphoenolpyruvate [cytosol] + Maltose [periplasm] → Maltose 6'-phosphate [cytosol] + Pyruvate [cytosol] | several | - | (SEED_fig_666_1451_peg_2879 and SEED_fig_666_1451_peg_2881) or (SEED_fig_666_1451_peg_2879 and SEED_fig_666_1451_peg_2880 and SEED_fig_666_1451_peg_2881) | -

Subsystem: Transport, Inner Membrane